Lipids in Clostridium saccharoperbutylacetonicum N1 4 HMT
Subsystem of EMBL GEMs Clostridium saccharoperbutylacetonicum N1 4 HMT, a genome-scale metabolic model of Clostridium saccharoperbutylacetonicum N1 4 HMT. It holds 4 reactions and 2 genes.
The model file names no subsystems; reactions are grouped by the subsystem or pathway that their identifiers have in BiGG, VMH, KEGG or MetaCyc, so a group may be only a fragment of its pathway.

1. Acetyl CoA C acyltransferase  decanoyl CoA (ACACT5r_1), EC 2.3.1.16
   Acetyl-CoA + Decanoyl CoA <=> 3-Oxododecanoyl-CoA + CoA  (cytosol)

2. Acetyl CoA C acyltransferase  dodecanoyl CoA (ACACT6r_1)
   Acetyl-CoA + Dodecanoyl CoA n C120CoA <=> 3-Oxotetradecanoyl-CoA + CoA  (cytosol)

3. Acyl CoA dehydrogenase  decanoyl CoA (ACOAD4_1), EC 1.1.1, 1.3.99.3
   NAD+ + Decanoyl CoA <=> Trans-Dec-2-enoyl-CoA + H+ + NADH  (cytosol)
   Genes: WP_015390578.1 or WP_015391337.1

4. Acyl CoA dehydrogenase  dodecanoyl CoA (ACOAD5_1)
   NAD+ + Dodecanoyl CoA n C120CoA <=> H+ + NADH + Trans Dodec 2 enoyl CoA  (cytosol)
   Genes: WP_015390578.1 or WP_015391337.1

Genes: WP_015390578.1, WP_015391337.1